Galactose metabolism in Cellulomonas massiliensis JC225
Subsystem of AGORA2 Cellulomonas massiliensis JC225, a genome-scale metabolic model of Cellulomonas massiliensis JC225, version 2.01. It holds 6 reactions and 9 genes.

1. UTP-Glucose-1-Phosphate Uridylyltransferase, EC 2.7.7.9
   D-Glucose 1-phosphate + H+ + UTP ⇌ Diphosphate + UDPglucose  (cytosol)
   Genes: HGCM_RS01380

2. UDPglucose 4-Epimerase, EC 5.1.3.2
   UDPglucose ⇌ UDP-D-galactose(2-)  (cytosol)
   Genes: HGCM_RS09605 or HGCM_RS09245 or HGCM_RS03360

3. Galactose-1-Phosphate Uridylyltransferase, EC 2.7.7.10, 2.7.7.64
   D-galactopyranose 1-phosphate + H+ + UTP ⇌ Diphosphate + UDP-D-galactose(2-)  (cytosol)
   Genes: HGCM_RS09235

4. b-galactosidase, EC 3.2.1.23
   H2O + Lactose → D-Galactose + D-glucose  (cytosol)
   Genes: HGCM_RS04385 or HGCM_RS07140

5. Galactokinase, EC 2.7.1.6
   ATP + D-Galactose → ADP + D-galactopyranose 1-phosphate + H+  (cytosol)
   Genes: HGCM_RS09240

6. Tagatose-bisphosphate aldolase, EC 4.1.2.40
   D-Tagatose 1,6-biphosphate ⇌ Dihydroxyacetone phosphate + Glyceraldehyde 3-phosphate  (cytosol)
   Genes: HGCM_RS12665